One subsystem of 2015_04_02_model (marichards/methanococcus), a genome-scale metabolic model of an organism or community that the file does not name: 10 reactions and 14 genes.
The model file names no subsystems; reactions are grouped by the subsystem or pathway that their identifiers have in BiGG, VMH, KEGG or MetaCyc, so a group may be only a fragment of its pathway.

- ATP + L-Aspartate + Citrulline ⇌ L-Argininosuccinate + PPi + AMP in the cytosol. L-Citrulline:L-aspartate ligase (AMP-forming) (EC 6.3.4.5), encoded by mmp0073.
- L-Argininosuccinate ⇌ Fumarate + L-Arginine in the cytosol. N-(L-Argininosuccinate) arginie-lyase (EC 4.3.2.1), encoded by mmp0013.
- H2O + L-Alanine + NAD ⇌ H + NADH + NH3 + Pyruvate in the cytosol. L-Alanine:NAD+ oxidoreductase (deaminating) (EC 1.4.1.1), encoded by mmp1513.
- L-Alanine + Glyoxalate ⇌ Glycine + Pyruvate in the cytosol. L-Alanine:glyoxylate aminotransferase (EC 2.6.1.44), no gene assigned.
- ATP + L-Aspartate + NH3 → PPi + AMP + L-Asparagine in the cytosol. L-Aspartate:ammonia ligase (AMP-forming) (EC 6.3.1.1), encoded by mmp0918.
- ATP + NH3 + L-Glutamate → H + Phosphate + ADP + L-Glutamine in the cytosol. L-Glutamate:ammonia ligase (ADP-forming) (EC 6.3.1.2), encoded by mmp1206.
- D-fructose-6-phosphate + L-Glutamine ⇌ L-Glutamate + D-Glucosamine_phosphate in the cytosol. L-Glutamine:D-fructose-6-phosphate aminotransferase (hexose (EC 2.6.1.16), encoded by mmp1680.
- L-Aspartate + 2-Oxoglutarate ⇌ Oxaloacetate + L-Glutamate in the cytosol. L-Aspartate:2-oxoglutarate aminotransferase (EC 2.6.1.1), encoded by mmp1396 or mmp1216 or mmp1072 or mmp0391 or mmp1527.
- NADP + 2 L-Glutamate ⇌ H + NADPH + L-Glutamine + 2-Oxoglutarate in the cytosol. L-Glutamate:NADP+ oxidoreductase (transaminating) (EC 1.4.1.13), encoded by mmp0082 and mmp0081 and mmp0080.
- H2O + ATP + L-Aspartate + L-Glutamine → PPi + L-Glutamate + AMP + L-Asparagine in the cytosol. L-aspartate:L-glutamine amido-ligase (AMP-forming) (EC 6.3.5.4), encoded by mmp0918.

Genes: mmp0013, mmp1206, mmp1680, mmp1396, mmp1216, mmp1072, mmp0391, mmp1527, mmp0073, mmp0082, mmp0081, mmp0080, mmp1513, mmp0918

Subsystem: Alanine, aspartate and glutamate metabolism